Pathway: Microbial metabolism in diverse environments - Burkholderia orbicola (part 3 of 3)
KEGG pathway bcm01120
Organism: Burkholderia orbicola (Prokaryotes > Bacteria > Betaproteobacteria > Burkholderia)
The steps and any description are KEGG's general ones. This genome's genes are matched to them by orthology.

Further reactions
- L-Homoserine <=> O-Phospho-L-homoserine. ATP + L-Homoserine <=> ADP + O-Phospho-L-homoserine (R01771, EC 2.7.1.39). Catalysed by homoserine kinase type II: Bcenmc03_3660.
- O-Phospho-L-homoserine <=> L-Threonine. O-Phospho-L-homoserine + H2O <=> L-Threonine + Orthophosphate (R01466, EC 4.2.3.1). Catalysed by threonine synthase: Bcenmc03_1877, Bcenmc03_3403.
- L-Threonine <=> Glycine. L-Threonine <=> Glycine + Acetaldehyde (R00751, EC 4.1.2.48). Catalysed by threonine aldolase: Bcenmc03_4794.
- L-Homoserine <=> L-Aspartate 4-semialdehyde. L-Homoserine + NAD+ <=> L-Aspartate 4-semialdehyde + NADH + H+ (R01773, EC 1.1.1.3). Catalysed by homoserine dehydrogenase: Bcenmc03_1878, Bcenmc03_6797.
- L-Homoserine <=> L-Aspartate 4-semialdehyde. L-Homoserine + NADP+ <=> L-Aspartate 4-semialdehyde + NADPH + H+ (R01775, EC 1.1.1.3). Catalysed by homoserine dehydrogenase: Bcenmc03_1878, Bcenmc03_6797.
- L-Homoserine <=> O-Succinyl-L-homoserine. Succinyl-CoA + L-Homoserine <=> CoA + O-Succinyl-L-homoserine (R01777, EC 2.3.1.46). Catalysed by homoserine O-acetyltransferase/O-succinyltransferase: Bcenmc03_3115.
- Androstenedione <=> Androsta-1,4-diene-3,17-dione. Androstenedione + Acceptor <=> Androsta-1,4-diene-3,17-dione + Reduced acceptor (R09884, EC 1.3.99.4). Catalysed by 3-oxosteroid 1-dehydrogenase: Bcenmc03_6873.
- L-Rhamnofuranose <=> L-Rhamnono-1,4-lactone. L-Rhamnofuranose + NAD+ <=> L-Rhamnono-1,4-lactone + NADH + H+ (R03942, EC 1.1.1.173). Catalysed by L-rhamnose 1-dehydrogenase: Bcenmc03_6233.
- L-Rhamnonate <=> 2-Dehydro-3-deoxy-L-rhamnonate. L-Rhamnonate <=> 2-Dehydro-3-deoxy-L-rhamnonate + H2O (R03774, EC 4.2.1.90). Catalysed by L-rhamnonate dehydratase: Bcenmc03_6234.
- 2,4-Diketo-3-deoxy-L-fuconate <=> (S)-Lactate. 2,4-Diketo-3-deoxy-L-fuconate + H2O <=> (S)-Lactate + Pyruvate (R10691, EC 3.7.1.26). Catalysed by 2,4-didehydro-3-deoxy-L-rhamnonate hydrolase: Bcenmc03_4402, Bcenmc03_5242.
- epsilon-Caprolactone <=> 6-Hydroxyhexanoic acid. epsilon-Caprolactone + H2O <=> 6-Hydroxyhexanoic acid (R03751, EC 3.1.1.17). Catalysed by gluconolactonase: Bcenmc03_4874.
- 4-Hydroxyphenylacetate <=> 3,4-Dihydroxyphenylacetate. 4-Hydroxyphenylacetate + Oxygen + NADH + H+ <=> 3,4-Dihydroxyphenylacetate + NAD+ + H2O (R02698, EC 1.14.14.9). Catalysed by 4-hydroxyphenylacetate 3-monooxygenase: Bcenmc03_3821; flavin reductase (NADH): Bcenmc03_3911.
- N-Succinyl-LL-2,6-diaminoheptanedioate <=> LL-2,6-Diaminoheptanedioate. N-Succinyl-LL-2,6-diaminoheptanedioate + H2O <=> Succinate + LL-2,6-Diaminoheptanedioate (R02734, EC 3.5.1.18). Catalysed by succinyl-diaminopimelate desuccinylase: Bcenmc03_2051, Bcenmc03_6207.
- LL-2,6-Diaminoheptanedioate <=> meso-2,6-Diaminoheptanedioate (R02735, EC 5.1.1.7). Catalysed by diaminopimelate epimerase: Bcenmc03_3102, Bcenmc03_4629.
- meso-2,6-Diaminoheptanedioate <=> L-Lysine. meso-2,6-Diaminoheptanedioate <=> L-Lysine + CO2 (R00451, EC 4.1.1.20). Catalysed by diaminopimelate decarboxylase: Bcenmc03_4274, Bcenmc03_5403, Bcenmc03_6504.
- 4-Hydroxy-3-methoxy-benzaldehyde <=> Vanillate. 4-Hydroxy-3-methoxy-benzaldehyde + NAD+ + H2O <=> Vanillate + NADH + H+ (R05699, EC 1.2.1.67). Catalysed by vanillin dehydrogenase: Bcenmc03_4594.
- Vanillate <=> 3,4-Dihydroxybenzoate. Vanillate + Oxygen + NADH + H+ <=> 3,4-Dihydroxybenzoate + NAD+ + H2O + Formaldehyde (R05274, EC 1.14.13.82). Catalysed by vanillate monooxygenase: Bcenmc03_5029; vanillate monooxygenase ferredoxin subunit: Bcenmc03_5028.
- L-Fuculose 1-phosphate <=> (S)-Lactaldehyde + Glycerone phosphate. L-Fuculose 1-phosphate <=> Glycerone phosphate + (S)-Lactaldehyde (R02262, EC 4.1.2.17). Catalysed by L-fuculose-phosphate aldolase: Bcenmc03_4614.
- 2-Carboxy-2,5-dihydro-5-oxofuran-2-acetate <=> 3-Carboxy-cis,cis-muconate (R03307, EC 5.5.1.2). Catalysed by 3-carboxy-cis,cis-muconate cycloisomerase: Bcenmc03_4475.
- 2-Carboxy-2,5-dihydro-5-oxofuran-2-acetate <=> 2-Oxo-2,3-dihydrofuran-5-acetate. 2-Carboxy-2,5-dihydro-5-oxofuran-2-acetate <=> 2-Oxo-2,3-dihydrofuran-5-acetate + CO2 (R03470, EC 4.1.1.44). Catalysed by 4-carboxymuconolactone decarboxylase: Bcenmc03_1867, Bcenmc03_3436, Bcenmc03_3859, Bcenmc03_4473, Bcenmc03_6128, Bcenmc03_6820.
- 3-Hydroxy-3-(4-methylpent-3-en-1-yl)glutaryl-CoA <=> 7-Methyl-3-oxo-6-octenoyl-CoA. 3-Hydroxy-3-(4-methylpent-3-en-1-yl)glutaryl-CoA <=> 7-Methyl-3-oxo-6-octenoyl-CoA + Acetate (R08090, EC 4.1.3.4). Catalysed by hydroxymethylglutaryl-CoA lyase: Bcenmc03_1664, Bcenmc03_2980, Bcenmc03_4804.
- 7-Methyl-3-oxo-6-octenoyl-CoA <=> 5-Methylhex-4-enoyl-CoA + Acetyl-CoA. 7-Methyl-3-oxo-6-octenoyl-CoA + CoA <=> 5-Methylhex-4-enoyl-CoA + Acetyl-CoA (R08091, EC 2.3.1.16). Catalysed by acetyl-CoA acyltransferase: Bcenmc03_1927, Bcenmc03_2746.
- (2E)-5-Methylhexa-2,4-dienoyl-CoA <=> 3-Hydroxy-5-methylhex-4-enoyl-CoA. (2E)-5-Methylhexa-2,4-dienoyl-CoA + H2O <=> 3-Hydroxy-5-methylhex-4-enoyl-CoA (R08093, EC 4.2.1.17). Catalysed by enoyl-CoA hydratase: Bcenmc03_0516, Bcenmc03_6902.
- 5-Methyl-3-oxo-4-hexenoyl-CoA <=> 3-Methylcrotonyl-CoA. 5-Methyl-3-oxo-4-hexenoyl-CoA + CoA <=> 3-Methylcrotonyl-CoA + Acetyl-CoA (R08095, EC 2.3.1.16). Catalysed by acetyl-CoA acyltransferase: Bcenmc03_1927, Bcenmc03_2746.
- 4-Hydroxyphenylglyoxylate <=> 4-Hydroxybenzaldehyde. 4-Hydroxyphenylglyoxylate <=> 4-Hydroxybenzaldehyde + CO2 (R02672, EC 4.1.1.7). Catalysed by benzoylformate decarboxylase: Bcenmc03_2607.
- 2-Chloromaleylacetate <=> 2-Maleylacetate. 2-Chloromaleylacetate + NADH <=> 2-Maleylacetate + NAD+ + Cl- (R05355, EC 1.3.1.32). Catalysed by maleylacetate reductase: Bcenmc03_1325, Bcenmc03_4085.
- 2-Aminoethylphosphonate <=> Phosphonoacetaldehyde. 2-Aminoethylphosphonate + Pyruvate <=> Phosphonoacetaldehyde + L-Alanine (R04152, EC 2.6.1.37). Catalysed by 2-aminoethylphosphonate-pyruvate transaminase: Bcenmc03_3162, Bcenmc03_3400, Bcenmc03_4967.
- O-Phospho-L-serine <=> 3-Phosphonooxypyruvate. O-Phospho-L-serine + 2-Oxoglutarate <=> 3-Phosphonooxypyruvate + L-Glutamate (R04173, EC 2.6.1.52). Catalysed by phosphoserine aminotransferase: Bcenmc03_1001.
- 2,3,4,5-Tetrahydrodipicolinate <=> (2S,4S)-4-Hydroxy-2,3,4,5-tetrahydrodipicolinate. 2,3,4,5-Tetrahydrodipicolinate + NAD+ + H2O <=> (2S,4S)-4-Hydroxy-2,3,4,5-tetrahydrodipicolinate + NADH + H+ (R04198, EC 1.17.1.8). Catalysed by 4-hydroxy-tetrahydrodipicolinate reductase: Bcenmc03_0618.
- 2,3,4,5-Tetrahydrodipicolinate <=> (2S,4S)-4-Hydroxy-2,3,4,5-tetrahydrodipicolinate. 2,3,4,5-Tetrahydrodipicolinate + NADP+ + H2O <=> (2S,4S)-4-Hydroxy-2,3,4,5-tetrahydrodipicolinate + NADPH + H+ (R04199, EC 1.17.1.8). Catalysed by 4-hydroxy-tetrahydrodipicolinate reductase: Bcenmc03_0618.
- 3-Chloro-cis,cis-muconate <=> Protoanemonin. 3-Chloro-cis,cis-muconate <=> Protoanemonin + Hydrochloric acid + CO2 (R05390, EC 5.5.1.1). Catalysed by muconate cycloisomerase: Bcenmc03_3753.
- Protoanemonin <=> cis-Acetylacrylate. Protoanemonin + H2O <=> cis-Acetylacrylate (R05510, EC 3.1.1.45). Catalysed by carboxymethylenebutenolidase: Bcenmc03_0258, Bcenmc03_3653, Bcenmc03_6359, Bcenmc03_6683.
- 2-Bromomaleylacetate <=> 2-Maleylacetate. 2-Bromomaleylacetate + NADH + H+ <=> 2-Maleylacetate + NAD+ + Bromide (R07781, EC 1.3.1.32). Catalysed by maleylacetate reductase: Bcenmc03_1325, Bcenmc03_4085.
- 2,3,4,5-Tetrahydrodipicolinate <=> N-Succinyl-2-L-amino-6-oxoheptanedioate. Succinyl-CoA + 2,3,4,5-Tetrahydrodipicolinate + H2O <=> CoA + N-Succinyl-2-L-amino-6-oxoheptanedioate (R04365, EC 2.3.1.117). Catalysed by 2,3,4,5-tetrahydropyridine-2,6-dicarboxylate N-succinyltransferase: Bcenmc03_2049.
- N-Succinyl-LL-2,6-diaminoheptanedioate <=> N-Succinyl-2-L-amino-6-oxoheptanedioate. N-Succinyl-LL-2,6-diaminoheptanedioate + 2-Oxoglutarate <=> N-Succinyl-2-L-amino-6-oxoheptanedioate + L-Glutamate (R04475, EC 2.6.1.17). Catalysed by acetylornithine/N-succinyldiaminopimelate aminotransferase: Bcenmc03_2516; N-succinyldiaminopimelate aminotransferase: Bcenmc03_2048.
- cis-4-Carboxymethylenebut-2-en-4-olide <=> 2-Maleylacetate. cis-4-Carboxymethylenebut-2-en-4-olide + H2O <=> 2-Maleylacetate (R03893, EC 3.1.1.45). Catalysed by carboxymethylenebutenolidase: Bcenmc03_0258, Bcenmc03_3653, Bcenmc03_6359, Bcenmc03_6683.
- Ethanol <=> Acetaldehyde. Ethanol + 2 Ferricytochrome c <=> 2 Ferrocytochrome c + Acetaldehyde + 2 H+ (R05198, EC 1.1.2.8). Catalysed by alcohol dehydrogenase (cytochrome c): Bcenmc03_5155.
- 2-Chloroethanol <=> Chloroacetaldehyde. 2-Chloroethanol + 2 Ferricytochrome c <=> Chloroacetaldehyde + 2 Ferrocytochrome c + 2 H+ (R05285, EC 1.1.2.8). Catalysed by alcohol dehydrogenase (cytochrome c): Bcenmc03_5155.
- Chloroacetaldehyde <=> Chloroacetic acid. Chloroacetaldehyde + NAD+ + H2O <=> Chloroacetic acid + NADH + H+ (R05286, EC 1.2.1.3). Catalysed by aldehyde dehydrogenase (NAD+): Bcenmc03_1771, Bcenmc03_2422, Bcenmc03_4086, Bcenmc03_5649, Bcenmc03_6269, Bcenmc03_6577.
- Chloroacetic acid <=> Glycolate. Chloroacetic acid + H2O <=> Glycolate + Hydrochloric acid (R05287, EC 3.8.1.2, 3.8.1.3). Catalysed by 2-haloacid dehalogenase: Bcenmc03_2070, Bcenmc03_3474, Bcenmc03_6279; haloacetate dehalogenase: Bcenmc03_2985, Bcenmc03_7003.
- 4-Methylmuconolactone <=> 3-Methyl-cis,cis-hexadienedioate (R05300, EC 5.5.1.1). Catalysed by muconate cycloisomerase: Bcenmc03_3753.
- trans-3-Chloro-2-propene-1-ol <=> trans-3-Chloroallyl aldehyde. trans-3-Chloro-2-propene-1-ol + NAD+ <=> trans-3-Chloroallyl aldehyde + NADH + H+ (R05233, EC 1.1.1.1). Catalysed by alcohol dehydrogenase: Bcenmc03_4093; S-(hydroxymethyl)glutathione dehydrogenase / alcohol dehydrogenase: Bcenmc03_2628; alcohol dehydrogenase, propanol-preferring: Bcenmc03_5867.
- trans-3-Chloroallyl aldehyde <=> trans-3-Chloroacrylic acid. trans-3-Chloroallyl aldehyde + H2O <=> trans-3-Chloroacrylic acid + 2 H+ (R05237, EC 1.2.1.3). Catalysed by aldehyde dehydrogenase (NAD+): Bcenmc03_1771, Bcenmc03_2422, Bcenmc03_4086, Bcenmc03_5649, Bcenmc03_6269, Bcenmc03_6577.
- cis-3-Chloro-2-propene-1-ol <=> cis-3-Chloroallyl aldehyde. cis-3-Chloro-2-propene-1-ol + NAD+ <=> cis-3-Chloroallyl aldehyde + NADH + H+ (R05234, EC 1.1.1.1). Catalysed by alcohol dehydrogenase: Bcenmc03_4093; S-(hydroxymethyl)glutathione dehydrogenase / alcohol dehydrogenase: Bcenmc03_2628; alcohol dehydrogenase, propanol-preferring: Bcenmc03_5867.
- cis-3-Chloroallyl aldehyde <=> cis-3-Chloroacrylic acid. cis-3-Chloroallyl aldehyde + H2O <=> cis-3-Chloroacrylic acid + 2 H+ (R05238, EC 1.2.1.3). Catalysed by aldehyde dehydrogenase (NAD+): Bcenmc03_1771, Bcenmc03_2422, Bcenmc03_4086, Bcenmc03_5649, Bcenmc03_6269, Bcenmc03_6577.
- 2,4-Dichlorophenoxyacetate <=> 2,4-Dichlorophenol. 2,4-Dichlorophenoxyacetate + 2-Oxoglutarate + Oxygen <=> 2,4-Dichlorophenol + Glyoxylate + Succinate + CO2 (R05419, EC 1.14.11.-). Catalysed by 2,4-dichlorophenoxyacetate dioxygenase: Bcenmc03_6225.
- Phenylacetaldehyde <=> Phenylacetic acid. Phenylacetaldehyde + NAD+ + H2O <=> Phenylacetic acid + NADH + H+ (R02536, EC 1.2.1.39). Catalysed by phenylacetaldehyde dehydrogenase: Bcenmc03_4503, Bcenmc03_5228, Bcenmc03_5502.
- Benzoylacetyl-CoA <=> Benzoyl-CoA. Benzoylacetyl-CoA + CoA <=> Benzoyl-CoA + Acetyl-CoA (R05506, EC 2.3.1.16). Catalysed by acetyl-CoA acyltransferase: Bcenmc03_1927, Bcenmc03_2746.
- 3-(3-Hydroxyphenyl)propanoic acid <=> 3-(2,3-Dihydroxyphenyl)propanoate. 3-(3-Hydroxyphenyl)propanoic acid + Oxygen + NADH + H+ <=> 3-(2,3-Dihydroxyphenyl)propanoate + H2O + NAD+ (R06786, EC 1.14.13.127). Catalysed by 3-(3-hydroxy-phenyl)propionate hydroxylase: Bcenmc03_0786, Bcenmc03_4404.
- Phenylpropanoate <=> cis-3-(Carboxy-ethyl)-3,5-cyclo-hexadiene-1,2-diol. Phenylpropanoate + Oxygen + NADH + H+ <=> cis-3-(Carboxy-ethyl)-3,5-cyclo-hexadiene-1,2-diol + NAD+ (R06782, EC 1.14.12.19). Catalysed by 3-phenylpropionate/trans-cinnamate dioxygenase ferredoxin reductase component: Bcenmc03_2709, Bcenmc03_5601, Bcenmc03_6887; 3-phenylpropionate/trans-cinnamate dioxygenase ferredoxin component: Bcenmc03_2710, Bcenmc03_5589.
- 4-Chlorophenoxyacetate <=> 4-Chlorophenol. 4-Chlorophenoxyacetate + 2-Oxoglutarate + Oxygen <=> 4-Chlorophenol + Glyoxylate + Succinate + CO2 (R05493, EC 1.14.11.-). Catalysed by 2,4-dichlorophenoxyacetate dioxygenase: Bcenmc03_6225.
- 4-Chlorocatechol <=> 3-Chloro-cis,cis-muconate. 4-Chlorocatechol + Oxygen <=> 3-Chloro-cis,cis-muconate (R04258, EC 1.13.11.1). Catalysed by catechol 1,2-dioxygenase: Bcenmc03_3754, Bcenmc03_6130.
- cis-2-Chloro-4-carboxymethylenebut-2-en-1,4-olide <=> 2-Chloromaleylacetate. cis-2-Chloro-4-carboxymethylenebut-2-en-1,4-olide + H2O <=> 2-Chloromaleylacetate (R05511, EC 3.1.1.45). Catalysed by carboxymethylenebutenolidase: Bcenmc03_0258, Bcenmc03_3653, Bcenmc03_6359, Bcenmc03_6683.
- trans-4-Carboxymethylenebut-2-en-4-olide <=> 2-Maleylacetate. trans-4-Carboxymethylenebut-2-en-4-olide + H2O <=> 2-Maleylacetate (R06838, EC 3.1.1.45). Catalysed by carboxymethylenebutenolidase: Bcenmc03_0258, Bcenmc03_3653, Bcenmc03_6359, Bcenmc03_6683.
- Urea-1-carboxylate <=> CO2. Urea-1-carboxylate + H2O <=> 2 CO2 + 2 Ammonia (R00005, EC 3.5.1.54). Catalysed by allophanate hydrolase: Bcenmc03_6429.
- D-Mannonate <=> 2-Dehydro-3-deoxy-D-gluconate. D-Mannonate <=> 2-Dehydro-3-deoxy-D-gluconate + H2O (R05606, EC 4.2.1.8). Catalysed by mannonate dehydratase: Bcenmc03_5811.
- Ferulate <=> Feruloyl-CoA. Ferulate + CoA + ATP <=> Feruloyl-CoA + Products of ATP breakdown (R05744, EC 6.2.1.34). Catalysed by trans-feruloyl-CoA synthase: Bcenmc03_0130, Bcenmc03_4595, Bcenmc03_6831.
- N-Cyclohexylformamide <=> Cyclohexyl isocyanide. N-Cyclohexylformamide <=> Cyclohexyl isocyanide + H2O (R05771, EC 4.2.1.103). Catalysed by cyclohexyl-isocyanide hydratase: Bcenmc03_2687.
- Limonene-1,2-epoxide <=> Limonene-1,2-diol. Limonene-1,2-epoxide + H2O <=> Limonene-1,2-diol (R05784, EC 3.3.2.8). Catalysed by limonene-1,2-epoxide hydrolase: Bcenmc03_4895.
- 2,5-Dichloro-carboxymethylenebut-2-en-4-olide <=> 2,5-Dichloro-4-oxohex-2-enedioate. 2,5-Dichloro-carboxymethylenebut-2-en-4-olide + H2O <=> 2,5-Dichloro-4-oxohex-2-enedioate (R06835, EC 3.1.1.45). Catalysed by carboxymethylenebutenolidase: Bcenmc03_0258, Bcenmc03_3653, Bcenmc03_6359, Bcenmc03_6683.
- 2,5-Dichloro-4-oxohex-2-enedioate <=> 2-Chloro-3-oxoadipate. 2,5-Dichloro-4-oxohex-2-enedioate + 2 NADH + 2 H+ <=> 2-Chloro-3-oxoadipate + Hydrochloric acid + 2 NAD+ (R06848, EC 1.3.1.32). Catalysed by maleylacetate reductase: Bcenmc03_1325, Bcenmc03_4085.
- 4-Hydroxyphenacyl alcohol <=> 4-Hydroxybenzoate. 4-Hydroxyphenacyl alcohol + Oxygen <=> 4-Hydroxybenzoate + Formate (R01305, EC 1.13.11.41). Catalysed by 2,4'-dihydroxyacetophenone dioxygenase: Bcenmc03_3209, Bcenmc03_4495.
- 1-Hydroxymethylnaphthalene <=> 1-Naphthaldehyde. 1-Hydroxymethylnaphthalene + NAD+ <=> 1-Naphthaldehyde + NADH + H+ (R06917, EC 1.1.1.1). Catalysed by alcohol dehydrogenase: Bcenmc03_4093; S-(hydroxymethyl)glutathione dehydrogenase / alcohol dehydrogenase: Bcenmc03_2628; alcohol dehydrogenase, propanol-preferring: Bcenmc03_5867.
- (2-Naphthyl)methanol <=> 2-Naphthaldehyde. (2-Naphthyl)methanol + NAD+ <=> 2-Naphthaldehyde + NADH + H+ (R06927, EC 1.1.1.1). Catalysed by alcohol dehydrogenase: Bcenmc03_4093; S-(hydroxymethyl)glutathione dehydrogenase / alcohol dehydrogenase: Bcenmc03_2628; alcohol dehydrogenase, propanol-preferring: Bcenmc03_5867.
- Phenylacetonitrile <=> 2-Phenylacetamide. Phenylacetonitrile + H2O <=> 2-Phenylacetamide (R07854, EC 4.2.1.84). Catalysed by nitrile hydratase subunit alpha: Bcenmc03_3233; nitrile hydratase subunit beta: Bcenmc03_3234.
- 2-Phenylacetamide <=> Phenylacetic acid. 2-Phenylacetamide + H2O <=> Phenylacetic acid + Ammonia (R02540, EC 3.5.1.4). Catalysed by amidase: Bcenmc03_0257, Bcenmc03_3230, Bcenmc03_3908, Bcenmc03_4006, Bcenmc03_5611, Bcenmc03_5675.
- Phenylacetonitrile <=> Phenylacetic acid. Phenylacetonitrile + 2 H2O <=> Phenylacetic acid + Ammonia (R07855, EC 3.5.5.1). Catalysed by nitrilase: Bcenmc03_0671.
- alpha-Oxo-benzeneacetic acid <=> Benzaldehyde. alpha-Oxo-benzeneacetic acid <=> Benzaldehyde + CO2 (R01764, EC 4.1.1.7). Catalysed by benzoylformate decarboxylase: Bcenmc03_2607.
- Bromoxynil <=> 3,5-Dibromo-4-hydroxybenzamide. Bromoxynil + H2O <=> 3,5-Dibromo-4-hydroxybenzamide (R07780, EC 4.2.1.84). Catalysed by nitrile hydratase subunit alpha: Bcenmc03_3233; nitrile hydratase subunit beta: Bcenmc03_3234.
- Thiobenzamide <=> Thiobenzamide S-oxide. Thiobenzamide + Oxygen + NADPH + H+ <=> Thiobenzamide S-oxide + NADP+ + H2O (R07836, EC 1.14.13.-). Catalysed by monooxygenase: Bcenmc03_3857.
- Thiobenzamide S-oxide <=> Thiobenzamide S,S-dioxide. Thiobenzamide S-oxide + NADPH + H+ + Oxygen <=> Thiobenzamide S,S-dioxide + NADP+ + H2O (R07837, EC 1.14.13.-). Catalysed by monooxygenase: Bcenmc03_3857.
- Benzonitrile <=> Benzoate. Benzonitrile + 2 H2O <=> Benzoate + Ammonia (R05591, EC 3.5.5.1). Catalysed by nitrilase: Bcenmc03_0671.
- Benzonitrile <=> Benzamide. Benzonitrile + H2O <=> Benzamide (R05596, EC 4.2.1.84). Catalysed by nitrile hydratase subunit alpha: Bcenmc03_3233; nitrile hydratase subunit beta: Bcenmc03_3234.
- Benzamide <=> Benzoate. Benzamide + H2O <=> Benzoate + Ammonia (R05590, EC 3.5.1.4). Catalysed by amidase: Bcenmc03_0257, Bcenmc03_3230, Bcenmc03_3908, Bcenmc03_4006, Bcenmc03_5611, Bcenmc03_5675.
- Trinitrotoluene <=> 4-Hydroxylamino-2,6-dinitrotoluene. Trinitrotoluene + 2 NADPH + 2 H+ <=> 4-Hydroxylamino-2,6-dinitrotoluene + 2 NADP+ + H2O (R08014, EC 1.-.-.-). Catalysed by N-ethylmaleimide reductase: Bcenmc03_1213, Bcenmc03_4436, Bcenmc03_4856, Bcenmc03_4893, Bcenmc03_7019.
- Trinitrotoluene <=> 4-Hydroxylamino-2,6-dinitrotoluene. Trinitrotoluene + 2 NADH + 2 H+ <=> 4-Hydroxylamino-2,6-dinitrotoluene + 2 NAD+ + H2O (R08017, EC 1.-.-.-). Catalysed by N-ethylmaleimide reductase: Bcenmc03_1213, Bcenmc03_4436, Bcenmc03_4856, Bcenmc03_4893, Bcenmc03_7019.
- Trinitrotoluene <=> 2-Hydroxylamino-4,6-dinitrotoluene. Trinitrotoluene + 2 NADH + 2 H+ <=> 2-Hydroxylamino-4,6-dinitrotoluene + 2 NAD+ + H2O (R08042, EC 1.-.-.-). Catalysed by N-ethylmaleimide reductase: Bcenmc03_1213, Bcenmc03_4436, Bcenmc03_4856, Bcenmc03_4893, Bcenmc03_7019.
- 2-Fluorobenzoate <=> 2-Fluorocyclohexadiene-cis,cis-1,2-diol-1-carboxylate. 2-Fluorobenzoate + NADH + H+ + Oxygen <=> 2-Fluorocyclohexadiene-cis,cis-1,2-diol-1-carboxylate + NAD+ (R08100, EC 1.14.12.10). Catalysed by benzoate/toluate 1,2-dioxygenase subunit alpha: Bcenmc03_6131; benzoate/toluate 1,2-dioxygenase subunit beta: Bcenmc03_6132; benzoate/toluate 1,2-dioxygenase reductase component: Bcenmc03_6133.
- 2-Fluorobenzoate <=> 6-Fluorocyclohexadiene-cis,cis-1,2-diol-1-carboxylate. 2-Fluorobenzoate + NADH + H+ + Oxygen <=> 6-Fluorocyclohexadiene-cis,cis-1,2-diol-1-carboxylate + NAD+ (R08101, EC 1.14.12.10). Catalysed by benzoate/toluate 1,2-dioxygenase subunit alpha: Bcenmc03_6131; benzoate/toluate 1,2-dioxygenase subunit beta: Bcenmc03_6132; benzoate/toluate 1,2-dioxygenase reductase component: Bcenmc03_6133.
- 3-Fluorocatechol <=> 2-Fluoro-cis,cis-muconate. 3-Fluorocatechol + Oxygen <=> 2-Fluoro-cis,cis-muconate (R08114, EC 1.13.11.1). Catalysed by catechol 1,2-dioxygenase: Bcenmc03_3754, Bcenmc03_6130.
- 5-Fluoromuconolactone <=> 2-Maleylacetate. 5-Fluoromuconolactone + H2O <=> 2-Maleylacetate + Hydrofluoric acid (R08120, EC 3.1.1.45). Catalysed by carboxymethylenebutenolidase: Bcenmc03_0258, Bcenmc03_3653, Bcenmc03_6359, Bcenmc03_6683.
- 4-Fluorocatechol <=> 3-Fluoro-cis,cis-muconate. 4-Fluorocatechol + Oxygen <=> 3-Fluoro-cis,cis-muconate (R08115, EC 1.13.11.1). Catalysed by catechol 1,2-dioxygenase: Bcenmc03_3754, Bcenmc03_6130.
- 3-Fluoro-cis,cis-muconate <=> 4-Fluoromuconolactone (R08116, EC 5.5.1.1). Catalysed by muconate cycloisomerase: Bcenmc03_3753.
- 4-Fluoromuconolactone <=> 2-Maleylacetate. 4-Fluoromuconolactone + H2O <=> 2-Maleylacetate + Hydrofluoric acid (R08121, EC 3.1.1.45). Catalysed by carboxymethylenebutenolidase: Bcenmc03_0258, Bcenmc03_3653, Bcenmc03_6359, Bcenmc03_6683.
- 3-Fluorobenzoate <=> 3-Fluorocyclohexadiene-cis,cis-1,2-diol-1-carboxylate. 3-Fluorobenzoate + NADH + Oxygen + H+ <=> 3-Fluorocyclohexadiene-cis,cis-1,2-diol-1-carboxylate + NAD+ (R08108, EC 1.14.12.10). Catalysed by benzoate/toluate 1,2-dioxygenase subunit alpha: Bcenmc03_6131; benzoate/toluate 1,2-dioxygenase subunit beta: Bcenmc03_6132; benzoate/toluate 1,2-dioxygenase reductase component: Bcenmc03_6133.
- 3-Fluorocyclohexadiene-cis,cis-1,2-diol-1-carboxylate <=> 3-Fluorocatechol. 3-Fluorocyclohexadiene-cis,cis-1,2-diol-1-carboxylate + NAD+ <=> 3-Fluorocatechol + NADH + CO2 + H+ (R08111, EC 1.3.1.25). Catalysed by dihydroxycyclohexadiene carboxylate dehydrogenase: Bcenmc03_6134.
- 3-Fluorobenzoate <=> 5-Fluorocyclohexadiene-cis,cis-1,2-diol-1-carboxylate. 3-Fluorobenzoate + NADH + H+ + Oxygen <=> 5-Fluorocyclohexadiene-cis,cis-1,2-diol-1-carboxylate + NAD+ (R08109, EC 1.14.12.10). Catalysed by benzoate/toluate 1,2-dioxygenase subunit alpha: Bcenmc03_6131; benzoate/toluate 1,2-dioxygenase subunit beta: Bcenmc03_6132; benzoate/toluate 1,2-dioxygenase reductase component: Bcenmc03_6133.
- 5-Fluorocyclohexadiene-cis,cis-1,2-diol-1-carboxylate <=> 4-Fluorocatechol. 5-Fluorocyclohexadiene-cis,cis-1,2-diol-1-carboxylate + NAD+ <=> 4-Fluorocatechol + NADH + CO2 + H+ (R08112, EC 1.3.1.25). Catalysed by dihydroxycyclohexadiene carboxylate dehydrogenase: Bcenmc03_6134.
- 4-Fluorobenzoate <=> 4-Fluorocyclohexadiene-cis,cis-1,2-diol-1-carboxylate. 4-Fluorobenzoate + NADH + H+ + Oxygen <=> 4-Fluorocyclohexadiene-cis,cis-1,2-diol-1-carboxylate + NAD+ (R08110, EC 1.14.12.10). Catalysed by benzoate/toluate 1,2-dioxygenase subunit alpha: Bcenmc03_6131; benzoate/toluate 1,2-dioxygenase subunit beta: Bcenmc03_6132; benzoate/toluate 1,2-dioxygenase reductase component: Bcenmc03_6133.
- 4-Fluorocyclohexadiene-cis,cis-1,2-diol-1-carboxylate <=> 4-Fluorocatechol. 4-Fluorocyclohexadiene-cis,cis-1,2-diol-1-carboxylate + NAD+ <=> 4-Fluorocatechol + NADH + CO2 + H+ (R08113, EC 1.3.1.25). Catalysed by dihydroxycyclohexadiene carboxylate dehydrogenase: Bcenmc03_6134.
- L-Fucose <=> L-Fucono-1,5-lactone. L-Fucose + NAD+ <=> L-Fucono-1,5-lactone + NADH + H+ (R08926, EC 1.1.1.122). Catalysed by D-threo-aldose 1-dehydrogenase: Bcenmc03_6312, Bcenmc03_6554.
- L-Fucono-1,5-lactone <=> L-Fuconate. L-Fucono-1,5-lactone + H2O <=> L-Fuconate (R10689, EC 3.1.1.120). Catalysed by L-fucono-1,5-lactonase: Bcenmc03_5248, Bcenmc03_6311.
- L-Fuconate <=> 2-Dehydro-3-deoxy-L-fuconate. L-Fuconate <=> 2-Dehydro-3-deoxy-L-fuconate + H2O (R03688, EC 4.2.1.68). Catalysed by L-fuconate dehydratase: Bcenmc03_5243.
- 2-Dehydro-3-deoxy-L-fuconate <=> 2,4-Diketo-3-deoxy-L-fuconate. 2-Dehydro-3-deoxy-L-fuconate + NAD+ <=> 2,4-Diketo-3-deoxy-L-fuconate + NADH + H+ (R10690, EC 1.1.1.434). Catalysed by 2-dehydro-3-deoxy-L-fuconate 4-dehydrogenase: Bcenmc03_5241.
- Tetrachlorocatechol <=> Tetrachloro-cis,cis-muconate. Tetrachlorocatechol + Oxygen <=> Tetrachloro-cis,cis-muconate (R09134, EC 1.13.11.1). Catalysed by catechol 1,2-dioxygenase: Bcenmc03_3754, Bcenmc03_6130.
- 2,3,5-Trichlorodienelactone <=> 2,3,5-Trichloromaleylacetate. 2,3,5-Trichlorodienelactone + H2O <=> 2,3,5-Trichloromaleylacetate (R09136, EC 3.1.1.45). Catalysed by carboxymethylenebutenolidase: Bcenmc03_0258, Bcenmc03_3653, Bcenmc03_6359, Bcenmc03_6683.
- 2,3,5-Trichloromaleylacetate <=> 2,4-Dichloro-3-oxoadipate. 2,3,5-Trichloromaleylacetate + 2 NADH + 2 H+ <=> 2,4-Dichloro-3-oxoadipate + 2 NAD+ + Hydrochloric acid (R09137, EC 1.3.1.32). Catalysed by maleylacetate reductase: Bcenmc03_1325, Bcenmc03_4085.
- 2,3,5-Trichloromaleylacetate <=> 2,4-Dichloro-3-oxoadipate. 2,3,5-Trichloromaleylacetate + 2 NADPH + 2 H+ <=> 2,4-Dichloro-3-oxoadipate + 2 NADP+ + Hydrochloric acid (R09138, EC 1.3.1.32). Catalysed by maleylacetate reductase: Bcenmc03_1325, Bcenmc03_4085.
- 3-Chloro-2-methyldienelactone <=> 3-Chloro-2-methylmaleylacetate. 3-Chloro-2-methyldienelactone + H2O <=> 3-Chloro-2-methylmaleylacetate (R09220, EC 3.1.1.45). Catalysed by carboxymethylenebutenolidase: Bcenmc03_0258, Bcenmc03_3653, Bcenmc03_6359, Bcenmc03_6683.
- 2-Chloro-5-methyl-cis-dienelactone <=> 2-Chloro-5-methylmaleylacetate. 2-Chloro-5-methyl-cis-dienelactone + H2O <=> 2-Chloro-5-methylmaleylacetate (R09222, EC 3.1.1.45). Catalysed by carboxymethylenebutenolidase: Bcenmc03_0258, Bcenmc03_3653, Bcenmc03_6359, Bcenmc03_6683.
- 2-Chloro-5-methylmaleylacetate <=> 5-Methylmaleylacetate. 2-Chloro-5-methylmaleylacetate + NADH + H+ <=> 5-Methylmaleylacetate + NAD+ + Hydrochloric acid (R09223, EC 1.3.1.32). Catalysed by maleylacetate reductase: Bcenmc03_1325, Bcenmc03_4085.
- 5-Methylmaleylacetate <=> 2-Methyl-3-oxoadipate. 5-Methylmaleylacetate + NADH + H+ <=> 2-Methyl-3-oxoadipate + NAD+ (R09224, EC 1.3.1.32). Catalysed by maleylacetate reductase: Bcenmc03_1325, Bcenmc03_4085.
- (4S)-Limonene-1,2-epoxide <=> (1R,2R,4S)-Limonene-1,2-diol. (4S)-Limonene-1,2-epoxide + H2O <=> (1R,2R,4S)-Limonene-1,2-diol (R09387, EC 3.3.2.8). Catalysed by limonene-1,2-epoxide hydrolase: Bcenmc03_4895.
- Ethanol <=> Acetaldehyde. Ethanol + Ubiquinone <=> Acetaldehyde + Ubiquinol (R09479, EC 1.1.5.5). Catalysed by alcohol dehydrogenase (quinone), cytochrome c subunit: Bcenmc03_3292, Bcenmc03_5084, Bcenmc03_5949, Bcenmc03_6144.
- (R)-Lactate <=> Methylglyoxal. (R)-Lactate <=> Methylglyoxal + H2O (R09796, EC 4.2.1.130). Catalysed by D-lactate dehydratase / protein deglycase: Bcenmc03_4348.
- 1D-chiro-Inositol <=> 1-Keto-D-chiro-inositol. 1D-chiro-Inositol + NAD+ <=> 1-Keto-D-chiro-inositol + NADH + H+ (R09951, EC 1.1.1.369). Catalysed by myo-inositol 2-dehydrogenase / D-chiro-inositol 1-dehydrogenase: Bcenmc03_1406, Bcenmc03_2715.
- 1-Keto-D-chiro-inositol <=> 2,4,6/3,5-Pentahydroxycyclohexanone (R09952, EC 5.3.99.11). Catalysed by 2-keto-myo-inositol isomerase: Bcenmc03_2714.
- 5-Androstene-3,17-dione <=> Androstenedione (R09955, EC 5.3.3.1). Catalysed by steroid Delta-isomerase: Bcenmc03_4714.
- Methanesulfonic acid <=> Sulfite. Methanesulfonic acid + Reduced FMN + Oxygen <=> FMN + Sulfite + H2O + Formaldehyde (R10206, EC 1.14.14.34, 1.14.14.5). Catalysed by FMN reductase: Bcenmc03_5102, Bcenmc03_6635; alkanesulfonate monooxygenase: Bcenmc03_1538, Bcenmc03_3261, Bcenmc03_3988, Bcenmc03_5872.
- L-Rhamnose <=> L-Rhamnono-1,4-lactone. L-Rhamnose + NADP+ <=> L-Rhamnono-1,4-lactone + NADPH + H+ (R10788, EC 1.1.1.377, 1.1.1.378). Catalysed by L-rhamnose 1-dehydrogenase: Bcenmc03_6233.
- L-Rhamnose <=> L-Rhamnono-1,4-lactone. L-Rhamnose + NAD+ <=> L-Rhamnono-1,4-lactone + NADH + H+ (R10995, EC 1.1.1.378). Catalysed by L-rhamnose 1-dehydrogenase: Bcenmc03_6233.
- beta-L-Fucopyranose <=> L-Fucono-1,5-lactone. beta-L-Fucopyranose + NADP+ <=> L-Fucono-1,5-lactone + NADPH + H+ (R13105, EC 1.1.1.435). Catalysed by L-fucose dehydrogenase: Bcenmc03_5244.
- 3,24-Dioxocholest-4-en-26-oyl-CoA <=> 3-Oxochol-4-en-24-oyl-CoA. 3,24-Dioxocholest-4-en-26-oyl-CoA + CoA <=> 3-Oxochol-4-en-24-oyl-CoA + Propanoyl-CoA (R13467, EC 2.3.1.16). Catalysed by acetyl-CoA acyltransferase: Bcenmc03_1927, Bcenmc03_2746.
- 3,22-Dioxochol-4-en-24-oyl-CoA <=> 3-Oxopregnene-20-carboxyl-CoA. 3,22-Dioxochol-4-en-24-oyl-CoA + CoA <=> 3-Oxopregnene-20-carboxyl-CoA + Acetyl-CoA (R13471, EC 2.3.1.16). Catalysed by acetyl-CoA acyltransferase: Bcenmc03_1927, Bcenmc03_2746.
- 3-[(3aS,4S,5R,7aS)-5-Hydroxy-7a-methyl-1-oxooctahydro-1H-inden-4-yl]-3-oxopropanoyl-CoA <=> (3aS,4S,5R,7aS)-5-Hydroxy-7a-methyl-1-oxooctahydro-1H-indene-4-carboxyl-CoA + Acetyl-CoA. 3-[(3aS,4S,5R,7aS)-5-Hydroxy-7a-methyl-1-oxooctahydro-1H-inden-4-yl]-3-oxopropanoyl-CoA + CoA <=> (3aS,4S,5R,7aS)-5-Hydroxy-7a-methyl-1-oxooctahydro-1H-indene-4-carboxyl-CoA + Acetyl-CoA (R13479, EC 2.3.1.16). Catalysed by acetyl-CoA acyltransferase: Bcenmc03_1927, Bcenmc03_2746.
- 9-Carboxy-6-methyl-3,7-dioxononanoyl-CoA <=> 7-Carboxy-4-methyl-5-oxoheptanoyl-CoA. 9-Carboxy-6-methyl-3,7-dioxononanoyl-CoA + CoA <=> 7-Carboxy-4-methyl-5-oxoheptanoyl-CoA + Acetyl-CoA (R13483, EC 2.3.1.16). Catalysed by acetyl-CoA acyltransferase: Bcenmc03_1927, Bcenmc03_2746.
- 4-Nitrobenzoate <=> 4-Hydroxylaminobenzoate. 4-Nitrobenzoate + 2 NADPH + 2 H+ <=> 4-Hydroxylaminobenzoate + 2 NADP+ + H2O (R13557, EC 1.7.1.-). Catalysed by 4-nitrobenzoate reductase: Bcenmc03_3069.
- Guanidine <=> Carboxyguanidine. ATP + Guanidine + HCO3- <=> ADP + Orthophosphate + Carboxyguanidine (R13626, EC 6.3.4.26). Catalysed by urea/guanidine carboxylase: Bcenmc03_2954, Bcenmc03_6430.

Other genes on the map
- Bcenmc03_4767: L-carnitine dehydratase/bile acid-inducible protein F [K01796; EC 5.1.99.4]
- Bcenmc03_6850: L-carnitine dehydratase/bile acid-inducible protein F [K01796; EC 5.1.99.4]
- Bcenmc03_6900: L-carnitine dehydratase/bile acid-inducible protein F [K01796; EC 5.1.99.4]
- Bcenmc03_4957: RbsD or FucU transport [K02431; EC 5.1.3.29]
- Bcenmc03_2138: ferredoxin, 2Fe-2S type, ISC system [K04755]
- Bcenmc03_6886: ferredoxin [K04755]
- Bcenmc03_6634: luciferase family protein [K17228; EC 1.14.14.35]
- Bcenmc03_4593: Enoyl-CoA hydratase/isomerase [K18383; EC 4.1.2.61]

Modules complete in this genome
- Pentose phosphate pathway (Pentose phosphate cycle) (M00004)
- Pentose phosphate pathway, oxidative phase, glucose-6P => ribulose-5P (M00006)
- Pentose phosphate pathway, non-oxidative phase, fructose-6P => ribose-5P (M00007)
- Entner-Doudoroff pathway, glucose-6P => glyceraldehyde-3P + pyruvate (M00008)
- Assimilatory sulfate reduction, sulfate => H2S (M00176)
- Homoprotocatechuate degradation, homoprotocatechuate => 2-oxohept-3-enedioate (M00533)
- Benzoate degradation, benzoate => catechol / methylbenzoate => methylcatechol (M00551)
- Nicotinate degradation, nicotinate => fumarate (M00622)
- Anthranilate degradation, anthranilate => catechol (M00637)
- Catechol ortho-cleavage, catechol => 3-oxoadipate (M00568)
- Phosphate acetyltransferase-acetate kinase pathway, acetyl-CoA => acetate (M00579)
- CAM (Crassulacean acid metabolism), dark (M00168)
- Ectoine degradation, ectoine => aspartate (M00919)
- Methylcitrate cycle (M00982)
